One subsystem of AGORA2 Escherichia coli KTE69, a genome-scale metabolic model of Escherichia coli KTE69, version 2.01: 17 reactions and 11 genes.

1. 8-amino-7-oxononanoate synthase, EC 2.3.1.47
   L-alanine + H+ + Pimeloyl-CoA ⇌ 8-Amino-7-oxononanoate + CO2 + CoA  (cytosol)

2. adenosylmethionine-8-amino-7-oxononanoate transaminase, EC 2.6.1.62
   8-Amino-7-oxononanoate + S-Adenosyl-L-methionine ⇌ S-Adenosyl-4-methylthio-2-oxobutanoate + 7,8-Diaminononanoate  (cytosol)
   Genes: 1182676.3.1271.peg

3. dethiobiotin synthase, EC 6.3.3.3
   ATP + CO2 + 7,8-Diaminononanoate → ADP + Dethiobiotin + 3 H+ + phosphate  (cytosol)
   Genes: 1182676.3.1267.peg or 1182676.3.1552.peg

4. Biotin synthase, EC 2.8.1.6
   S-Adenosyl-L-methionine + Dethiobiotin + Sulfur → Biotin + 5-Deoxyadenosine + H+ + L-methionine  (cytosol)
   Genes: 1182676.3.1270.peg

5. Biotin-amide amidohydrolase
   Biotin amide + H2O ⇌ Biotin + Ammonium  (cytosol)
   Genes: WP_001572166.1 or A1UA_RS02275

6. biotin-carboxyl-carrier-protein:carbon-dioxide ligase (ADP-forming)
   Holocarboxylase (biotin covalent bound to Lys residue of apoC) + ATP + Bicarbonate → ADP + Carboxybiotin-carboxyl-carrier protein + H+ + phosphate  (cytosol)
   Genes: (A1UA_RS06000 and A1UA_RS02185 and unknown gene and A1UA_RS06005) or WP_000815528.1

7. Biotinidase (Biotin), EC 3.5.1.12
   Biocytin + H2O → Biotin + L-lysine  (cytosol)
   Genes: WP_001572166.1 or A1UA_RS02275

8. Malonyl-CoA methyltransferase BioC, EC 2.1.1.197
   S-Adenosyl-L-methionine + Malonyl-CoA → S-Adenosyl-L-homocysteine + Malonyl-CoA methyl ester  (cytosol)

9. Malonyl-CoA condensation catalyzed by FabH
   H+ + Malonyl-[acyl-carrier protein] + Malonyl-CoA methyl ester → 3-ketoglutaryl-ACP methyl ester + CO2 + CoA  (cytosol)

10. 3-ketoacyl-ACP-reductase (FabG)
   3-ketoglutaryl-ACP methyl ester + H+ + NADPH → 3-hydroxyglutaryl-ACP methyl ester + NADP+  (cytosol)

11. 3-hydroxyacyl-ACP-dehydratase (FabZ)
   3-hydroxyglutaryl-ACP methyl ester → Enoylglutaryl-ACP methyl ester + H2O  (cytosol)

12. Enoyl-ACP-reductase (FabI)
   Enoylglutaryl-ACP methyl ester + H+ + NADPH → Glutaryl-ACP methyl ester + NADP+  (cytosol)

13. Glutaryl-ACP condensation catalyzed by FabB or FabF
   Glutaryl-ACP methyl ester + H+ + Malonyl-[acyl-carrier protein] → 3-ketopimeloyl-ACP methyl ester + acyl carrier protein + CO2  (cytosol)

14. 3-ketoacyl-ACP-reductase (FabG)
   3-ketopimeloyl-ACP methyl ester + H+ + NADPH → 3-hydroxypimeloyl-ACP methyl ester + NADP+  (cytosol)

15. 3-hydroxyacyl-ACP-dehydratase (FabZ)
   3-hydroxypimeloyl-ACP methyl ester → Enoylpimeloyl-ACP methyl ester + H2O  (cytosol)

16. Enoyl-ACP-reductase (FabI)
   Enoylpimeloyl-ACP methyl ester + H+ + NADPH → NADP+ + Pimeloyl-ACP methyl ester  (cytosol)

17. Cleavage of ester from pimeloyl-ACP methyl ester (BioH), EC 3.1.1.85
   H2O + Pimeloyl-ACP methyl ester → H+ + methanol + Pimeloyl-ACP  (cytosol)
   Genes: 1182676.3.4178_4.peg

Genes: 1182676.3.1271.peg, WP_001572166.1, A1UA_RS02275, A1UA_RS06000, A1UA_RS02185, A1UA_RS06005, WP_000815528.1, 1182676.3.1270.peg, 1182676.3.1267.peg, 1182676.3.1552.peg, 1182676.3.4178_4.peg

Subsystem: Biotin metabolism